blankName (saracardoso/Metabolic_Models): Pyruvate metabolism
Organism: Homo sapiens
33 reactions and 47 genes.

1. MAR01568, EC 1.2.1.4, 1.2.1.5
   acetaldehyde + H2O + NAD+ -> acetate + 2 H+ + NADH  (cytosol)
   Genes: ALDH3B1 or ALDH3A1 or ALDH3B2 or ALDH1A3
   Evidence: PMID 11790142, 2060039, 2549038, 4387261, 8155713, 8328987 Closed in the default model.

2. MAR04087, EC 1.1.1.38, 1.1.1.39
   malate + NAD+ -> CO2 + NADH + pyruvate  (mitochondria)
   Genes: ME2 or ME3
   Evidence: PMID 15989682, 16171388, 4407365, 4778267, 7757881, 8106447

3. MAR04143, EC 6.4.1.1
   ATP + HCO3- + pyruvate -> ADP + H+ + OAA + Pi  (mitochondria)
   Genes: PC
   Evidence: PMID 12437512, 7918683

4. MAR04103, EC 4.1.1.32
   GTP + OAA -> CO2 + GDP + PEP  (mitochondria)
   Genes: PCK2
   Evidence: PMID 11851336, 14505680, 728402, 8325643, 8645161

5. MAR04280, EC 1.1.1.27
   H+ + NADH + pyruvate <-> L-lactate + NAD+  (mitochondria)
   Genes: LDHB or LDHA or UEVLD or LDHC or LDHAL6A or LDHAL6B
   Evidence: PMID 12042361, 17045662, 7449128, 9927705, 18253497

6. MAR04089, EC 1.1.1.38, 1.1.1.40
   malate + NADP+ -> CO2 + NADPH + pyruvate  (cytosol)
   Genes: RWDD2A or ME1
   Evidence: PMID 15989682, 16171388, 1935931, 4407365, 4778267, 7757881, 8106447

7. MAR08512, EC 1.1.2.4
   D-lactate + NAD+ <-> H+ + NADH + pyruvate  (cytosol)
   Genes: LDHD

8. MAR04091, EC 1.1.1.38, 1.1.1.40
   malate + NADP+ -> CO2 + NADPH + pyruvate  (mitochondria)
   Genes: ME2 or ME3
   Evidence: PMID 15989682, 16171388, 1935931, 4407365, 4778267, 7757881, 8106447

9. MAR04093, EC 3.1.2.1
   acetyl-CoA + H2O -> acetate + CoA + H+  (cytosol)
   Genes: ACOT12
   Evidence: PMID 11322891, 12545200, 16951743, 34392, 6151837, 7696329 Closed in the default model.

10. MAR04095, EC 3.1.2.1
   acetyl-CoA + H2O -> acetate + CoA + H+  (mitochondria)
   Genes: ACOT12
   Evidence: PMID 11322891, 12545200, 16951743, 34392, 6151837, 7696329 Closed in the default model.

11. MAR04101, EC 4.1.1.32
   GTP + OAA -> CO2 + GDP + PEP  (cytosol)
   Genes: PCK1
   Evidence: PMID 11851336, 14505680, 728402, 8325643, 8645161

12. MAR04193, EC 2.7.1.40
   CDP + H+ + PEP -> CTP + pyruvate  (cytosol)
   Genes: PKM or PKLR
   Evidence: PMID 1009117, 7154942 Closed in the default model.

13. MAR08498
   acetone + H+ + NADPH + O2 -> H2O + hydroxyacetone + NADP+  (cytosol)
   Genes: CYP2E1 Closed in the default model.

14. MAR08499
   H+ + hydroxyacetone + NADPH + O2 -> 2 H2O + methylglyoxal + NADP+  (cytosol)
   Genes: CYP2E1 Closed in the default model.

15. MAR03853, EC 4.4.1.5
   GSH + methylglyoxal -> (R)-S-lactoylglutathione  (cytosol)
   Genes: GLO1 or GLOD4

16. MAR03857, EC 3.1.2.6
   (R)-S-lactoylglutathione + H2O -> D-lactate + GSH + H+  (cytosol)
   Genes: HAGH or HAGHL

17. MAR03859, EC 1.1.2.4
   D-lactate [cytosol] + 2 ferricytochrome C [mitochondria] -> 2 ferrocytochrome C [mitochondria] + 2 H+ [cytosol] + pyruvate [cytosol]
   Genes: LDHD or CYB5D1 Closed in the default model.

18. MAR08502, EC 1.1.1.1
   (R)-S-lactoylglutathione + H+ + NADH <-> D-lactaldehyde + GSH + NAD+  (cytosol)
   Genes: ADHFE1 or ADH6 or ADH1A or ADH7 or ADH1B or ADH5 or ADH4 or ADH1C

19. MAR08504, EC 1.2.1.3
   D-lactaldehyde + H2O + NAD+ -> D-lactate + 2 H+ + NADH  (cytosol)
   Genes: ALDH3A2 or ALDH2 or ALDH1B1 or ALDH9A1 or ALDH7A1 Closed in the default model.

20. MAR08509, EC 1.1.1.21, 1.1.1.2
   D-lactaldehyde + H+ + NADPH -> NADP+ + propane-1,2-diol  (cytosol)
   Genes: AKR7A2 or AKR1B1 or AKR1A1

21. MAR08507
   NAD+ + propane-1,2-diol -> D-lactaldehyde + H+ + NADH  (cytosol)
   Genes: ADHFE1 or ADH6 or PTGR3 or ADH1A or ADH7 or ADH1B or ADH5 or ADH4 or ADH1C Closed in the default model.

22. MAR08508
   NAD+ + propane-1,2-diol -> H+ + lactaldehyde + NADH  (cytosol)
   Genes: ADHFE1 or ADH6 or PTGR3 or ADH1A or ADH7 or ADH1B or ADH5 or ADH4 or ADH1C Closed in the default model.

23. MAR03855, EC 1.1.1.21
   H+ + lactaldehyde + NADPH -> NADP+ + propane-1,2-diol  (cytosol)
   Genes: AKR1B1 or AKR1B10

24. MAR08503, EC 1.2.1.4, 1.2.1.5
   H2O + lactaldehyde + NAD+ -> 2 H+ + L-lactate + NADH  (cytosol)
   Genes: ALDH3B1 or ALDH3A2 or ALDH3A1 or ALDH3B2 or ALDH9A1 or ALDH7A1 or ALDH1A3 Closed in the default model.

25. MAR08514, EC 1.1.2.4
   2 ferricytochrome C [mitochondria] + L-lactate [cytosol] -> 2 ferrocytochrome C [mitochondria] + 2 H+ [cytosol] + pyruvate [cytosol]
   Genes: LDHD or CYB5D1 Closed in the default model.

26. MAR03854, EC 1.1.1.21
   H+ + methylglyoxal + NADH -> lactaldehyde + NAD+  (cytosol)
   Genes: AKR1B1 or AKR1B10

27. MAR08497, EC 1.1.1.21, 1.1.1.2
   H+ + methylglyoxal + NADPH -> hydroxyacetone + NADP+  (cytosol)
   Genes: AKR7A2 or AKR1B1 or AKR1A1

28. MAR08500, EC 1.1.1.21, 1.1.1.2
   H+ + hydroxyacetone + NADPH -> NADP+ + propane-1,2-diol  (cytosol)
   Genes: AKR7A2 or AKR1B1 or AKR1A1

29. MAR08501, EC 1.1.1.79, 1.1.1.81
   H+ + methylglyoxal + NADPH -> D-lactaldehyde + NADP+  (cytosol)
   Genes: GRHPR

30. MAR08506, EC 1.2.1.3
   H2O + lactaldehyde + NAD+ -> 2 H+ + L-lactate + NADH  (mitochondria)
   Genes: ALDH3A2 or ALDH2 or ALDH1B1 or ALDH9A1 or ALDH7A1 Closed in the default model.

31. MAR08511, EC 3.1.2.6
   (R)-S-lactoylglutathione + H2O -> D-lactate + GSH + H+  (mitochondria)
   Genes: HAGH or HAGHL

32. MAR08516
   DHAP -> methylglyoxal + Pi  (cytosol)
   Genes: AUH

33. MAR08517, EC 4.2.3.3
   GAP -> methylglyoxal + Pi  (cytosol) Closed in the default model.

Genes: ALDH3B1, ALDH3A1, ALDH3B2, ALDH1A3, GLO1, GLOD4, AKR1B1, AKR1B10, HAGH, HAGHL, LDHD, CYB5D1, ME2, ME3, RWDD2A, ME1, ACOT12, PCK1, PCK2, PC, PKM, PKLR, AKR7A2, AKR1A1, CYP2E1, GRHPR, ADHFE1, ADH6, ADH1A, ADH7, ADH1B, ADH5, ADH4, ADH1C, ALDH3A2, ALDH9A1, ALDH7A1, ALDH2, ALDH1B1, PTGR3, AUH, LDHB, LDHA, UEVLD, LDHC, LDHAL6A, LDHAL6B